Homo sapiens (RyanYip-Kat/scCompass): Transport, Peroxisomal
Organism: Homo sapiens
79 reactions and 1 gene.

1. Acetaldehyde transport via diffusion, glyoxysome
   Acetaldehyde [peroxisome/glyoxysome] ⇌ Acetaldehyde [cytosol]

2. Acetoacetate transport via diffusion, glyoxysome
   Acetoacetate [cytosol] ⇌ Acetoacetate [peroxisome/glyoxysome]

3. Intracellular transport (peroxisome)
   Adhap hs c [cytosol] ⇌ Adhap hs c [peroxisome/glyoxysome]

4. ADP transporter, peroxisomal
   ADP [cytosol] ⇌ ADP [peroxisome/glyoxysome]

5. Fatty acid intracellular transport
   Adrncoa c [cytosol] ⇌ Adrncoa c [peroxisome/glyoxysome]

6. Alkyl glycerol phosphate transport
   Akdhap hs c [cytosol] ⇌ Akdhap hs c [peroxisome/glyoxysome]

7. AKG transporter  peroxisome
   2-Oxoglutarate [cytosol] ⇌ 2-Oxoglutarate [peroxisome/glyoxysome]

8. AMP transporter, peroxisome
   AMP [cytosol] ⇌ AMP [peroxisome/glyoxysome]

9. Fatty acid intracellular transport
   Arachidyl coenzyme A [cytosol] ⇌ Arachidyl coenzyme A [peroxisome/glyoxysome]

10. Fatty acid intracellular transport
   Arachdcoa c [cytosol] ⇌ Arachdcoa c [peroxisome/glyoxysome]

11. D-aspartate transport, peroxisomal
   Asp D c [peroxisome/glyoxysome] ⇌ Asp D c [cytosol]

12. ATP transporter, peroxisomal
   ATP [cytosol] ⇌ ATP [peroxisome/glyoxysome]

13. Fatty acid intracellular transport
   C226coa c [cytosol] ⇌ C226coa c [peroxisome/glyoxysome]

14. Fatty acid intracellular transport
   Clpndcoa c [cytosol] ⇌ Clpndcoa c [peroxisome/glyoxysome]

15. CO2 peroxisomal transport
   CO2 [cytosol] ⇌ CO2 [peroxisome/glyoxysome]

16. Coenzyme A transport, peroxisomal
   CoA [cytosol] ⇌ CoA [peroxisome/glyoxysome]

17. Carnitine-propcarnitine carrier, peroxisomal
   L-Carnitine [cytosol] + Pcrn c [peroxisome/glyoxysome] → L-Carnitine [peroxisome/glyoxysome] + Pcrn c [cytosol]

18. Carnitine acetylcarnitine carrier  peroxisomal
   O Acetylcarnitine [peroxisome/glyoxysome] + L-Carnitine [cytosol] → O Acetylcarnitine [cytosol] + L-Carnitine [peroxisome/glyoxysome]

19. Carnitine transport peroxisome to mitochondria
   Dmnoncrn c [peroxisome/glyoxysome] ⇌ Dmnoncrn c [mitochondria]

20. Fatty acid intracellular transport
   Dcsptn1coa c [cytosol] ⇌ Dcsptn1coa c [peroxisome/glyoxysome]

21. Bile acid intracellular transport
   Dgchol c [peroxisome/glyoxysome] ⇌ Dgchol c [cytosol]

22. Lipid, flip-flop intracellular transport
   Dhcholestanate m [mitochondria] ⇌ Dhcholestanate m [peroxisome/glyoxysome]

23. Ethanol transport via diffusion, glyoxysome
   Ethanol [cytosol] ⇌ Ethanol [peroxisome/glyoxysome]

24. FADH2 transport, glyoxysome
   FADH2 [cytosol] ⇌ FADH2 [peroxisome/glyoxysome]

25. FAD transport by free diffusion, glyoxysome
   FAD [cytosol] ⇌ FAD [peroxisome/glyoxysome]

26. Formyl coa transport
   Formcoa c [peroxisome/glyoxysome] ⇌ Formcoa c [cytosol]

27. Lipid, flip-flop intracellular transport
   Farnesyl diphosphate [peroxisome/glyoxysome] ⇌ Farnesyl diphosphate [cytosol]

28. Lipid, flip-flop intracellular transport
   Farnesyl diphosphate [peroxisome/glyoxysome] ⇌ Farnesyl diphosphate [endoplasmic reticulum]

29. Bile acid intracellular transport
   Gchola c [peroxisome/glyoxysome] ⇌ Gchola c [cytosol]

30. Bile acid intracellular transport
   Gdchola c [peroxisome/glyoxysome] ⇌ Gdchola c [cytosol]

31. Glyoxylate transport  peroxisomal
   Glyoxylate [cytosol] ⇌ Glyoxylate [peroxisome/glyoxysome]

32. Glycolate transport, glyoxysome
   Glycolate [cytosol] → Glycolate [peroxisome/glyoxysome]

33. Glycine passive transport to peroxisome
   Glycine [cytosol] ⇌ Glycine [peroxisome/glyoxysome]

34. Hydrogen peroxide transport via diffusion, glyoxysome
   Hydrogen peroxide [cytosol] ⇌ Hydrogen peroxide [peroxisome/glyoxysome]

35. H2O transport  peroxisomal
   H2O [cytosol] ⇌ H2O [peroxisome/glyoxysome]

36. Hdd2coa intracellular transport
   Trans-Hexadec-2-enoyl-CoA [cytosol] ⇌ Trans-Hexadec-2-enoyl-CoA [peroxisome/glyoxysome]

37. Fatty acid intracellular transport
   Hexacosanoyl CoA n C260CoA [cytosol] ⇌ Hexacosanoyl CoA n C260CoA [peroxisome/glyoxysome]

38. Hydroxymethylglutaryl-CoA reversible peroxisomal transport
   Hydroxymethylglutaryl CoA [cytosol] ⇌ Hydroxymethylglutaryl CoA [peroxisome/glyoxysome]

39. Hydroxypyruate transport, peroxisomal
   Hydroxypyruvate [cytosol] ⇌ Hydroxypyruvate [peroxisome/glyoxysome]

40. Hypoxanthine diffusion in peroxisome
   Hypoxanthine [cytosol] → Hypoxanthine [peroxisome/glyoxysome]

41. H transporter, peroxisome
   H+ [cytosol] ⇌ H+ [peroxisome/glyoxysome]

42. Fatty acid intracellular transport
   Lgnccoa c [cytosol] ⇌ Lgnccoa c [peroxisome/glyoxysome]

43. L-lysine transport, peroxisomal (irreversible)
   L-Lysine [cytosol] → L-Lysine [peroxisome/glyoxysome]

44. NADH transporter, peroxisome
   NADH [cytosol] → NADH [peroxisome/glyoxysome]

45. NADPH transport, glyoxysome
   NADPH [cytosol] → NADPH [peroxisome/glyoxysome]

46. NADP transport, glyoxysome
   NADP+ [peroxisome/glyoxysome] → NADP+ [cytosol]

47. NAD transporter, peroxisome
   NADH [peroxisome/glyoxysome] → NADH [cytosol]

48. Sodium transport via diffusion (perioxisome)
   Sodium [cytosol] ⇌ Sodium [peroxisome/glyoxysome]

49. Ammonia peroxisomal transport
   Ammonium [cytosol] ⇌ Ammonium [peroxisome/glyoxysome]

50. Fatty acid intracellular transport
   Nrvnccoa c [cytosol] ⇌ Nrvnccoa c [peroxisome/glyoxysome]

51. Superoxide anion transport via diffusion (peroxisome)
   Superoxide anion [cytosol] ⇌ Superoxide anion [peroxisome/glyoxysome]

52. O2 transport glycosome
   O2 [cytosol] ⇌ O2 [peroxisome/glyoxysome]

53. Fatty acid intracellular transport
   Octanoyl-CoA (n-C8:0CoA) [cytosol] ⇌ Octanoyl-CoA (n-C8:0CoA) [peroxisome/glyoxysome]

54. Fatty acid intracellular transport
   Octadecenoyl-CoA (n-C18:1CoA) [cytosol] ⇌ Octadecenoyl-CoA (n-C18:1CoA) [peroxisome/glyoxysome]

55. Oxalate transport out of peroxisome
   Oxalate [peroxisome/glyoxysome] → Oxalate [cytosol]

56. Phosphate transporter, peroxisome
   Phosphate [cytosol] ⇌ Phosphate [peroxisome/glyoxysome]

57. Fatty acid intracellular transport
   Palmitoyl-CoA (n-C16:0CoA) [cytosol] ⇌ Palmitoyl-CoA (n-C16:0CoA) [peroxisome/glyoxysome]

58. Diphosphate transporter, peroxisome
   Diphosphate [cytosol] ⇌ Diphosphate [peroxisome/glyoxysome]

59. Pristanal peroxisomal transport
   Pristanal c [peroxisome/glyoxysome] ⇌ Pristanal c [cytosol]

60. Pristcoa peroxisomal transport
   Pristcoa c [peroxisome/glyoxysome] ⇌ Pristcoa c [cytosol]

61. Prist peroxisomal transport
   Prist c [peroxisome/glyoxysome] ⇌ Prist c [cytosol]

62. Fatty acid intracellular transport
   Rtotal c [cytosol] ⇌ Rtotal c [peroxisome/glyoxysome]

63. Sarcosine transport (peroxisomal)
   Sarcosine [cytosol] → Sarcosine [peroxisome/glyoxysome]

64. Sterol carrier protein 2
   Phytcoa c [cytosol] ⇌ Phytcoa c [peroxisome/glyoxysome]
   Genes: SCP2

65. Sterol carrier protein 2
   Dmnoncoa c [cytosol] ⇌ Dmnoncoa c [peroxisome/glyoxysome]
   Genes: SCP2

66. L-serine transport, peroxisomal
   L-Serine [cytosol] ⇌ L-Serine [peroxisome/glyoxysome]

67. Fatty acid intracellular transport
   Stearoyl-CoA (n-C18:0CoA) [cytosol] ⇌ Stearoyl-CoA (n-C18:0CoA) [peroxisome/glyoxysome]

68. Succinate transporter, peroxisome
   Succinate [cytosol] ⇌ Succinate [peroxisome/glyoxysome]

69. Bile acid intracellular transport
   Taurocholic acid [peroxisome/glyoxysome] ⇌ Taurocholic acid [cytosol]

70. Bile acid intracellular transport
   Tdchola c [peroxisome/glyoxysome] ⇌ Tdchola c [cytosol]

71. Fatty acid intracellular transport
   Tethex3coa c [cytosol] ⇌ Tethex3coa c [peroxisome/glyoxysome]

72. Fatty acid intracellular transport
   Tetpent3coa c [cytosol] ⇌ Tetpent3coa c [peroxisome/glyoxysome]

73. Fatty acid intracellular transport
   Tetpent6coa c [cytosol] ⇌ Tetpent6coa c [peroxisome/glyoxysome]

74. Fatty acid intracellular transport
   Tettet6coa c [cytosol] ⇌ Tettet6coa c [peroxisome/glyoxysome]

75. Lipid, flip-flop intracellular transport
   Thcholstoic m [mitochondria] ⇌ Thcholstoic m [peroxisome/glyoxysome]

76. 2,3,4,5-Tetrahydropyridine-2-carboxylate transport, peroxisomal
   2,3,4,5-Tetrahydropyridine-2-carboxylate [cytosol] ⇌ 2,3,4,5-Tetrahydropyridine-2-carboxylate [peroxisome/glyoxysome]

77. Fatty acid intracellular transport
   Tmndnccoa c [cytosol] ⇌ Tmndnccoa c [peroxisome/glyoxysome]

78. Urate export from peroxisome
   Urate [peroxisome/glyoxysome] → Urate [cytosol]

79. Xanthine diffusion in peroxisome
   Xanthine [cytosol] → Xanthine [peroxisome/glyoxysome]